Pathway: Aminoacyl-tRNA biosynthesis - Bifidobacterium animalis subsp. lactis CNCM I-2494
KEGG pathway bnm00970
Organism: Bifidobacterium animalis subsp. lactis CNCM I-2494 (Prokaryotes > Bacteria > Actinomycetota > Bifidobacterium)
Projected from a reference pathway through KEGG orthologs, so not all of it need apply to this organism.
Only part of this genome's gene assignments is listed here.
Class: Genetic Information Processing > Translation

Reactions
- L-Tyrosine => L-Tyrosyl-tRNA(Tyr). ATP + L-Tyrosine + tRNA(Tyr) <=> AMP + Diphosphate + L-Tyrosyl-tRNA(Tyr) (R02918, EC 6.1.1.1). Catalysed by tyrosyl-tRNA synthetase: BALAC2494_00397.
- L-Alanine => L-Alanyl-tRNA. ATP + L-Alanine + tRNA(Ala) <=> AMP + Diphosphate + L-Alanyl-tRNA (R03038, EC 6.1.1.7). Catalysed by alanyl-tRNA synthetase: BALAC2494_01130.
- L-Arginine => L-Arginyl-tRNA(Arg). ATP + L-Arginine + tRNA(Arg) <=> AMP + Diphosphate + L-Arginyl-tRNA(Arg) (R03646, EC 6.1.1.19). Catalysed by arginyl-tRNA synthetase: BALAC2494_01321.
- L-Asparaginyl-tRNA(Asn) => L-Aspartyl-tRNA(Asn). L-Asparaginyl-tRNA(Asn) + L-Glutamate + Orthophosphate + ADP <=> L-Aspartyl-tRNA(Asn) + L-Glutamine + ATP + H2O (R04212, EC 6.3.5.6). Catalysed by aspartyl-tRNA(Asn)/glutamyl-tRNA(Gln) amidotransferase subunit A: BALAC2494_01267; aspartyl-tRNA(Asn)/glutamyl-tRNA(Gln) amidotransferase subunit B: BALAC2494_01268; aspartyl-tRNA(Asn)/glutamyl-tRNA(Gln) amidotransferase subunit C: BALAC2494_02069.
- L-Cysteine => L-Cysteinyl-tRNA(Cys). ATP + L-Cysteine + tRNA(Cys) <=> AMP + Diphosphate + L-Cysteinyl-tRNA(Cys) (R03650, EC 6.1.1.16). Catalysed by cysteinyl-tRNA synthetase: BALAC2494_00853.
- Glutaminyl-tRNA => L-Glutamyl-tRNA(Gln). Glutaminyl-tRNA + L-Glutamate + Orthophosphate + ADP <=> L-Glutamyl-tRNA(Gln) + L-Glutamine + ATP + H2O (R03905, EC 6.3.5.7). Catalysed by aspartyl-tRNA(Asn)/glutamyl-tRNA(Gln) amidotransferase subunit A: BALAC2494_01267; aspartyl-tRNA(Asn)/glutamyl-tRNA(Gln) amidotransferase subunit B: BALAC2494_01268; aspartyl-tRNA(Asn)/glutamyl-tRNA(Gln) amidotransferase subunit C: BALAC2494_02069.
- Glycine => Glycyl-tRNA(Gly). ATP + Glycine + tRNA(Gly) <=> AMP + Diphosphate + Glycyl-tRNA(Gly) (R03654, EC 6.1.1.14). Catalysed by glycyl-tRNA synthetase: BALAC2494_01479.
- L-Histidine => L-Histidyl-tRNA(His). ATP + L-Histidine + tRNA(His) <=> AMP + Diphosphate + L-Histidyl-tRNA(His) (R03655, EC 6.1.1.21). Catalysed by histidyl-tRNA synthetase: BALAC2494_01661.
- L-Isoleucine => L-Isoleucyl-tRNA(Ile). ATP + L-Isoleucine + tRNA(Ile) <=> AMP + Diphosphate + L-Isoleucyl-tRNA(Ile) (R03656, EC 6.1.1.5). Catalysed by isoleucyl-tRNA synthetase: BALAC2494_01429.
- L-Leucine => L-Leucyl-tRNA. ATP + L-Leucine + tRNA(Leu) <=> AMP + Diphosphate + L-Leucyl-tRNA (R03657, EC 6.1.1.4). Catalysed by leucyl-tRNA synthetase: BALAC2494_00374.
- L-Lysine => L-Lysyl-tRNA. ATP + L-Lysine + tRNA(Lys) <=> AMP + Diphosphate + L-Lysyl-tRNA (R03658, EC 6.1.1.6). Catalysed by lysyl-tRNA synthetase, class II: BALAC2494_00679.
- L-Methionine => L-Methionyl-tRNA. ATP + L-Methionine + tRNA(Met) <=> AMP + Diphosphate + L-Methionyl-tRNA (R03659, EC 6.1.1.10). Catalysed by methionyl-tRNA synthetase: BALAC2494_02076.
- L-Methionyl-tRNA + 10-Formyltetrahydrofolate <=> Tetrahydrofolate + N-Formylmethionyl-tRNA (R03940, EC 2.1.2.9). Catalysed by methionyl-tRNA formyltransferase: BALAC2494_00495.
- L-Phenylalanine => L-Phenylalanyl-tRNA(Phe). ATP + L-Phenylalanine + tRNA(Phe) <=> AMP + Diphosphate + L-Phenylalanyl-tRNA(Phe) (R03660, EC 6.1.1.20). Catalysed by phenylalanyl-tRNA synthetase alpha chain: BALAC2494_00411; phenylalanyl-tRNA synthetase beta chain: BALAC2494_00410.
- L-Proline => L-Prolyl-tRNA(Pro). ATP + L-Proline + tRNA(Pro) <=> AMP + Diphosphate + L-Prolyl-tRNA(Pro) (R03661, EC 6.1.1.15). Catalysed by prolyl-tRNA synthetase: BALAC2494_00592.
- L-Serine => L-Seryl-tRNA(Ser). ATP + L-Serine + tRNA(Ser) <=> AMP + Diphosphate + L-Seryl-tRNA(Ser) (R03662, EC 6.1.1.11). Catalysed by seryl-tRNA synthetase: BALAC2494_00708.
- L-Threonine => L-Threonyl-tRNA(Thr). ATP + L-Threonine + tRNA(Thr) <=> AMP + Diphosphate + L-Threonyl-tRNA(Thr) (R03663, EC 6.1.1.3). Catalysed by threonyl-tRNA synthetase: BALAC2494_00295.
- L-Tryptophan => L-Tryptophanyl-tRNA(Trp). ATP + L-Tryptophan + tRNA(Trp) <=> AMP + Diphosphate + L-Tryptophanyl-tRNA(Trp) (R03664, EC 6.1.1.2). Catalysed by tryptophanyl-tRNA synthetase: BALAC2494_01048.
- L-Valine => L-Valyl-tRNA(Val). ATP + L-Valine + tRNA(Val) <=> AMP + Diphosphate + L-Valyl-tRNA(Val) (R03665, EC 6.1.1.9). Catalysed by valyl-tRNA synthetase: BALAC2494_01276.
- L-Aspartate => L-Aspartyl-tRNA(Asp). tRNA(Asp) + L-Aspartate + ATP <=> L-Aspartyl-tRNA(Asp) + Diphosphate + AMP (R05577, EC 6.1.1.12). Catalysed by aspartyl-tRNA synthetase: BALAC2494_00465.
- L-Glutamate => L-Glutamyl-tRNA(Glu). tRNA(Glu) + L-Glutamate + ATP <=> L-Glutamyl-tRNA(Glu) + Diphosphate + AMP (R05578, EC 6.1.1.17). Catalysed by glutamyl-tRNA synthetase: BALAC2494_00886.
- L-Serine => L-Seryl-tRNA(Sec). ATP + L-Serine + tRNA(Sec) <=> AMP + Diphosphate + L-Seryl-tRNA(Sec) (R08218, EC 6.1.1.11). Catalysed by seryl-tRNA synthetase: BALAC2494_00708.

Other genes on the map
- BALAC2494_02118: tRNA-Cys [K14222]
- BALAC2494_02095: tRNA-Tyr [K14236]
